Cardiolipin Biosynthesis CL(11:0/18:2(9Z,11Z)/a-21:0/a-25:0) (SMP0259723)

Organism: Mus musculus
Category: Metabolite Pathway / Metabolic

Summary:
Cardiolipin (CL) is an important component of the inner mitochondrial membrane where it constitutes about 20% of the total lipid composition. It is essential for the optimal function of numerous enzymes that are involved in mitochondrial energy metabolism (Wikipedia). Cardiolipin biosynthesis occurs mainly in the mitochondria, but there also exists an alternative synthesis route for CDP-diacylglycerol that takes place in the endoplasmic reticulum. This second route may supplement this pathway. All membrane-localized enzymes are coloured dark green in the image. First, dihydroxyacetone phosphate (or glycerone phosphate) from glycolysis is used by the cytosolic enzyme glycerol-3-phosphate dehydrogenase [NAD(+)] to synthesize sn-glycerol 3-phosphate. Second, the mitochondrial outer membrane enzyme glycerol-3-phosphate acyltransferase esterifies an acyl-group to the sn-1 position of sn-glycerol 3-phosphate to form 1-acyl-sn-glycerol 3-phosphate (lysophosphatidic acid or LPA). Third, the enzyme 1-acyl-sn-glycerol-3-phosphate acyltransferase converts LPA into phosphatidic acid (PA or 1,2-diacyl-sn-glycerol 3-phosphate) by esterifying an acyl-group to the sn-2 position of the glycerol backbone. PA is then transferred to the inner mitochondrial membrane to continue cardiolipin synthesis. Fourth, magnesium-dependent phosphatidate cytidylyltransferase catalyzes the conversion of PA into CDP-diacylglycerol. Fifth, CDP-diacylglycerol--glycerol-3-phosphate 3-phosphatidyltransferase synthesizes phosphatidylglycerophosphate (PGP). Sixth, phosphatidylglycerophosphatase and protein-tyrosine phosphatase dephosphorylates PGP to form phosphatidylglycerol (PG). Last, cardiolipin synthase catalyzes the synthesis of cardiolipin by transferring a phosphatidyl group from a second CDP-diacylglycerol to PG. It requires a divalent metal cation cofactor.

Reactions among these elements:
1. Dihydroxyacetone phosphate + NADH => Glycerol 3-phosphate + NAD; catalysed by Glycerol-3-phosphate dehydrogenase [NAD(+)], cytoplasmic (Gpd1)

Proteins:
Glycerol-3-phosphate dehydrogenase [NAD(+)], cytoplasmic (Gpd1, P13707); Glycerol-3-phosphate dehydrogenase [NAD(+)], cytoplasmic (Gpd1, Q5DTS5); 1-Acyl-sn-glycerol-3-phosphate acyltransferase epsilon (Agpat5, Q9D1E8); 1-acyl-sn-glycerol-3-phosphate acyltransferase epsilon (Agpat5, Q8CGN6); Phosphatidate cytidylyltransferase 2 (Cds2, Q99L43); Phosphatidate cytidylyltransferase 2 (Cds2, Q6NSU1); CDP-diacylglycerol--glycerol-3-phosphate 3-phosphatidyltransferase, mitochondrial (Pgs1, Q8BHF7); CDP-diacylglycerol--glycerol-3-phosphate 3-phosphatidyltransferase, mitochondrial (Pgs1, Q8R4R7); Phosphatidylglycerophosphatase and protein-tyrosine phosphatase 1 (Ptpmt1, Q66GT5); Phosphatidylglycerophosphatase and protein-tyrosine phosphatase 1 (Ptpmt1, Q9D622); Glycerol-3-phosphate acyltransferase; Cardiolipin synthase

Genes in the diagram:
Gpam, Crls1

Metabolites:
(9Z,11Z)-Octadecadienoyl-CoA; CDP-DG(a-21:0/a-25:0); Coenzyme A; Cytidine monophosphate; Cytidine triphosphate; Dihydroxyacetone phosphate; Glycerol 3-phosphate; Hydrogen Ion; NAD; NADH; PG(16:0/16:0); Phosphate; Pyrophosphate; Undecanoyl-CoA; Water

References:
PMID 3027100, PMID 3755721, PMID 3015943, PMID 1721057, PMID 16682971, PMID 16141072